Histidine metabolism in Streptococcus agalactiae GB00891
Subsystem of AGORA2 Streptococcus agalactiae GB00891, a genome-scale metabolic model of Streptococcus agalactiae GB00891, version 2.01. It holds 12 reactions and 4 genes.

reaction | equation | compartment | EC | gene rule | PMID
ATP phosphoribosyltransferase | ATP + 5-Phospho-alpha-D-ribose 1-diphosphate => Diphosphate + 1-(5-Phosphoribosyl)-ATP | cytosol | 2.4.2.17 | - | -
phosphoribosyl-ATP pyrophosphatase | H2O + 1-(5-Phosphoribosyl)-ATP => H+ + Diphosphate + 1-(5-Phosphoribosyl)-AMP | cytosol | 3.6.1.31 | - | -
phosphoribosyl-AMP cyclohydrolase | H2O + 1-(5-Phosphoribosyl)-AMP => 1-(5-Phosphoribosyl)-5-[(5-phosphoribosylamino)methylideneamino]imidazole-4-carboxamide | cytosol | 3.5.4.19 | - | -
1-(5-phosphoribosyl)-5-[(5-phosphoribosylamino)methylideneamino)imidazole-4-carboxamide isomerase | 1-(5-Phosphoribosyl)-5-[(5-phosphoribosylamino)methylideneamino]imidazole-4-carboxamide <=> 5-[(5-phospho-1-deoxyribulos-1-ylamino)methylideneamino]-1-(5-phosphoribosyl)imidazole-4-carboxamide | cytosol | 5.3.1.16 | - | -
Imidazole-glycerol-3-phosphate synthase | L-glutamine + 5-[(5-phospho-1-deoxyribulos-1-ylamino)methylideneamino]-1-(5-phosphoribosyl)imidazole-4-carboxamide => 5-Amino-1-(5-Phospho-D-ribosyl)imidazole-4-carboxamide + D-erythro-1-(Imidazol-4-yl)glycerol 3-phosphate + L-glutamate + H+ | cytosol | 2.4.2.- | - | -
imidazoleglycerol-phosphate dehydratase | D-erythro-1-(Imidazol-4-yl)glycerol 3-phosphate => H2O + 3-(Imidazol-4-yl)-2-oxopropyl phosphate | cytosol | 4.2.1.19 | - | -
Histidinol-phosphate aminotransferase (EC 2.6.1.9) | 2-Oxoglutarate + L-Histidinol phosphate <=> L-glutamate + 3-(Imidazol-4-yl)-2-oxopropyl phosphate | cytosol | 2.6.1.9 | - | -
formimidoylglutamase | N-Formimidoyl-L-glutamate + H2O + H+ => Formamide + L-glutamate | cytosol | 3.5.3.8 | SAG0347_RS115200 | -
histidinol-phosphatase | H2O + L-Histidinol phosphate => L-Histidinol + phosphate | cytosol | 3.1.3.15 | - | -
histidinol dehydrogenase | H2O + L-Histidinol + 2 NAD+ => 3 H+ + L-histidine + 2 NADH | cytosol | 1.1.1.23 | - | -
Histidine Decarboxylase | H+ + L-histidine => CO2 + Histamine | cytosol | 4.1.1.22, 4.1.1.28 | WP_000019275.1 or SAG0347_RS114060 | -
N-Formyl-L-aspartate amidohydrolase | H2O + N-Formyl-L-aspartate <=> L-aspartate + Formate | cytosol | - | SAG0347_RS116325 | -